Reactions with no subsystem in Delftia acidovorans
Subsystem of Delftia acidovorans SPH-1 (cgj-tang/MAMBO_MCMC_run), a genome-scale metabolic model of Delftia acidovorans. It holds 17 reactions and 26 genes.

1. amidase (AMID5), EC 3.5.1.4
   Acrylamide + H2O -> acrylate + Ammonium  (cytosol)
   Genes: g.1274.peg.2541 [g249]

2. 4-carboxymuconolactone decarboxylase (CMLDC), EC 4.1.1.44
   2-Carboxy-2,5-dihydro-5-oxofuran-2-acetate + H+ -> 5-Oxo-4,5-dihydrofuran-2-acetate + CO2  (cytosol)
   Genes: g.1274.peg.1085 [g372]

3. Acireductone Dixoygenase 1 (homo sapiens) (DKMPPD2)
   dhmtp + O2 -> 2-keto-4-methylthiobutyrate + Formate + H+  (cytosol)
   Genes: g.1274.peg.2487 [g477]

4. beta-D-Glucose:quinone 1-oxoreductase (ubiquinone) (GNOXuq)
   beta D-glucose + Ubiquinone-8 <-> Gluconolactone + Ubiquinol-8  (cytosol)
   Genes: 398578.3.peg.341 [g672]

5. Malonate decarboxylase (MALDC), EC 4.1.1.89
   Malonate + H+ -> acetate + CO2  (cytosol)
   Genes: Unknown [g38] and g.1274.peg.375 [g826] and g.1274.peg.95 [g827] and g.1274.peg.787 [g828] and Unknown [g38] and g.1274.peg.500 [g829] and g.1274.peg.971 [g830]

6. O-Acetyl-L-homoserine acetate-lyase (AHSERL3), EC 2.5.1.49
   O-Acetyl-L-homoserine + Reduced thioredoxin + thiosulfate(2-) <-> acetate + H+ + L-homocysteine + Sulfite + Oxidized thioredoxin  (cytosol)
   Genes: 398578.3.peg.4750 [g215] or 398578.3.peg.4814 [g216] or 398578.3.peg.4942 [g217] or 398578.3.peg.5598 [g218]

7. Peptide-methionine thioredoxin-disulfide S-oxidoreductase (TRDOXOX)
   H2O + Peptide-L-methionine + Oxidized thioredoxin <-> Peptide-L-methionine (R)-S-oxide + Reduced thioredoxin  (cytosol)
   Genes: g.1274.peg.2690 [g1137] or g.1274.peg.2180 [g1138]

8. prenyl transferase (PREN), EC 2.5.1.30
   Farnesyl diphosphate + 4 Isopentenyl diphosphate -> all-trans-Heptaprenyl diphosphate + 4 Diphosphate  (cytosol)

9. Stearoyl-glycerol-3-phosphate O-acyltransferase (SGAT)
   Glycerol 3-phosphate + Stearoyl-CoA (n-C18:0CoA) -> 1-octadecanoyl-sn-glycerol 3-phosphate + CoA  (cytosol)
   Genes: g.1274.peg.4026 [g593] and g.1274.peg.4948 [g592]

10. thymidine kinase GTPThymidine (TMDK2), EC 2.7.1.21
   GTP + Thymidine -> dTMP + GDP + H+  (cytosol)

11. Propanoate:CoA ligase (AMP-forming) irreversible (r0318i)
   ATP + 2 H+ + propionate -> Propinol adenylate + Diphosphate  (cytosol)
   Genes: g.1274.peg.1804 [g142] or g.1274.peg.504 [g143]

12. Propinol adenylate:CoA ligase (AMP-forming) Propanoate metabolism EC:6.2.1.17 EC:6.2.1.1 (r0220)
   Propinol adenylate + CoA <-> AMP + 2 H+ + Propanoyl-CoA  (cytosol)
   Genes: g.1274.peg.1804 [g142] or g.1274.peg.504 [g143]

13. ATP:(R)-glycerate 3-phosphotransferase Glycine, serine and threonine metabolism EC:2.7.1.31 (r0339)
   ATP + D-glycerate -> 3-Phospho-D-glycerate + ADP + H+  (cytosol)
   Genes: g.1274.peg.1802 [g1297] or g.1274.peg.3823 [g659]

14. Isocitrate:NADP+ oxidoreductase (decarboxylating) Citrate cycle (TCA cycle) EC:1.1.1.42 (r0422)
   Isocitrate + NADP+ <-> oxalatosuccinate(3-) + H+ + NADPH  (cytosol)
   Genes: g.1274.peg.2149 [g1291] or g.1274.peg.2456 [g1290]

15. Oxalosuccinate:NADP+ oxidoreductase (decarboxylating) Citrate cycle (TCA cycle) EC:1.1.1.42 (r0082)
   oxalatosuccinate(3-) + H+ -> 2-Oxoglutarate + CO2  (cytosol)
   Genes: g.1274.peg.2456 [g1290] or g.1274.peg.2149 [g1291]

16. Formamidopyrimidine nucleoside triphosphate 7,8-8,9-dihydrolase Folate biosynthesis EC:3.5.4.16 (r0775)
   Formamidopyrimidine nucleoside triphosphate + H2O -> 2,5-Diaminopyrimidine nucleoside triphosphate + Formate + H+  (cytosol)
   Genes: g.1274.peg.5260 [g1292] or g.1274.peg.2277 [g1293]

17. biomass0 (biomass427)
   0.0030965 10-Formyltetrahydrofolate + 0.0030965 2-Demethylmenaquinone 8 + 0.0030965 5-Methyltetrahydrofolate + 0.0030965 acyl carrier protein + 0.025011 Peptidoglycan polymer (n subunits) + 0.0030965 Adenosylcobalamin + 0.42793 L-alanine + 0.0030965 S-Adenosyl-L-methionine + 0.2467 L-argininium(1+) + 0.20083 L-asparagine + 0.20083 L-aspartate(1-) + 40.1102 ATP + 0.0030965 calcium(2+) + 0.0030965 Chloride + 0.010648 cardiolipin (tetraoctadecanoyl, n-C18:0) + 0.010648 cardiolipin (14-methyl-hexadecanoyl, anteiso-C17) + 0.010648 cardiolipin (15-methyl-hexadecanoyl, iso-C17) + 0.0030965 CoA + 0.0030965 Co2+ + 0.025011 core oligosaccharide lipid A + 0.084104 CTP + 0.0030965 Cu2+ + 0.076146 L-cysteine + 0.01074 dATP + 0.021296 dCTP + 0.021296 dGTP + DNA replication + 0.01074 dTTP + 0.0030965 FAD + 0.0030965 Fe2+ + 0.0030965 Fe3+ + 0.21909 L-glutamine + 0.21909 L-glutamate(1-) + 0.50987 Glycine + 0.0030965 Reduced glutathione + 0.13541 GTP + 35.5403 H2O + 0.079264 L-histidine + 0.2418 L-isoleucine + 0.0030965 potassium + 0.37539 L-leucine + 0.28544 L-lysinium(1+) + 0.1278 L-methionine + 0.0030965 magnesium + 0.0030965 Mn2+ + 0.0030965 Menaquinone 8 + 0.0030965 NAD+ + 0.0030965 NADP+ + 0.010648 phosphatidylethanolamine (dioctadecanoyl, n-C18:0) + 0.010648 Phosphatidylethanolamine (14-methyl-hexadecanoyl, anteiso-C17) + 0.010648 Phosphatidylethanolamine (15-methyl-hexadecanoyl, iso-C17) + 0.010648 Phosphatidylglycerol (dioctadecanoyl, n-C18:0) + 0.010648 Phosphatidylglycerol (14-methyl-hexadecanoyl, anteiso-C17) + 0.010648 Phosphatidylglycerol (15-methyl-hexadecanoyl, iso-C17) + 0.15452 L-phenylalanine + 0.0030965 Protoheme + 0.18435 L-proline + Protein biosynthesis + 0.0030965 Putrescine + 0.0030965 Pyridoxal 5'-phosphate + 0.0030965 Ubiquinone-8 + 0.0030965 Riboflavin + RNA transcription + 0.17946 L-serine + 0.0030965 Siroheme + 0.0030965 sulfate + 0.0030965 Spermidine + 0.0030965 5,6,7,8-Tetrahydrofolate + 0.0030965 Thiamine diphosphate + 0.21107 L-threonine + 0.047202 L-tryptophan + 0.12068 L-tyrosine + 0.025011 Undecaprenyl diphosphate + 0.090832 UTP + 0.35223 L-valine + 0.0030965 Zinc -> 0.025011 Peptidoglycan polymer (n-1 subunits) + 40 ADP + 0.0030965 apoprotein + Produced biomass + 0.0030965 Cobinamide + 0.0030965 5,6-Dimethylbenzimidazole + 40 H+ + 39.9969 phosphate + 0.48459 Diphosphate  (cytosol)